aerobic respiration I (cytochrome c) in an organism or community that the file does not name
Subsystem of C_acetobutylicum (DriesClose/Validation-PaRMMoSaHN), a genome-scale metabolic model of an organism or community that the file does not name. It holds 7 reactions and 3 genes.

reaction | equation | compartment | EC | gene rule | PMID
NADH:ubiquinone oxidoreductase | H+ + NADH + Q => NAD + QH2 | cytosol | 1.6.5.9 | BCPNCO_18250 | -
fumarate reductase | Fumarate + Menaquinol 8 => Succinate + Menaquinone 8 | cytosol | 1.3.5.1 | BCPNCO_00580 | -
fumarate reductase complex (i.e. FRD, involved in anaerobic respiration, repressed in aerobic respiration) | Succinate + Ubiquinone-8 => Fumarate + Ubiquinol-8 | cytosol | 1.3.5.1 | BCPNCO_05410 | -
fumarate reductase | Fumarate + 2-Demethylmenaquinol 8 => Succinate + 2-Demethylmenaquinone 8 | cytosol | 1.3.5.1 | BCPNCO_00580 | -
Succinic dehydrogenase | Succinate + Ubiquinone-6 => Fumarate + Ubiquinol-6 | cytosol | 1.3.5.1 | BCPNCO_05410 | -
succinate dehydrogenase (menaquinol 7:0 proton) | Fumarate [cytosol] + mql7 [extracellular space] <=> Succinate [cytosol] + Menaquinone 7 [extracellular space] | several | 1.3.5.1 | BCPNCO_00580 | -
succinate dehydrogenase (methylmenaquinol 7: 0proton) | Fumarate [cytosol] + methymenaquinol 7 [extracellular space] => Succinate [cytosol] + methylmenaquinone 7 [extracellular space] | several | 1.3.5.1 | BCPNCO_00580 | -

Genes: BCPNCO_18250, BCPNCO_00580, BCPNCO_05410